A KEGG organism pathway
Organism: Mycobacterium canettii CIPT 140070008 (Prokaryotes > Bacteria > Actinomycetota > Mycobacterium)
Derived from the reference map by orthology, which does not show that the pathway is active here.

[Reactions]
5-Fluoromuconolactone => 2-Maleylacetate. 5-Fluoromuconolactone + H2O <=> 2-Maleylacetate + Hydrofluoric acid (R08120, EC 3.1.1.45). Catalysed by carboxymethylenebutenolidase: BN43_31240.
4-Fluoromuconolactone => 2-Maleylacetate. 4-Fluoromuconolactone + H2O <=> 2-Maleylacetate + Hydrofluoric acid (R08121, EC 3.1.1.45). Catalysed by carboxymethylenebutenolidase: BN43_31240.

The pathway described above: Fluorobenzoate degradation - Mycobacterium canettii CIPT 140070008
KEGG pathway mcv00364
Class: Metabolism > Xenobiotics biodegradation and metabolism
